Organism: Homo sapiens
Category: Metabolic

Description
A triglyceride (TG, triacylglycerol, TAG, or triacylglyceride) is an ester derived from glycerol and three fatty acids. Triglycerides are the main constituents of body fat in humans and other animals, as well as vegetable fat. They are also present in the blood to enable the bidirectional transference of adipose fat and blood glucose from the liver, and are a major component of human skin oils. (Wikipedia) De novo biosynthesis of triglycerides is also known as the phosphatidic acid pathway, and it is mainly associated with the liver and adipose tissue. All membrane-localized enzymes are coloured dark green in the image. First, dihydroxyacetone phosphate (or glycerone phosphate) from glycolysis is used by the cytosolic enzyme glycerol-3-phosphate dehydrogenase [NAD(+)] to synthesize sn-glycerol 3-phosphate. Second, the mitochondrial outer membrane enzyme glycerol-3-phosphate acyltransferase esterifies an acyl-group to the sn-1 position of sn-glycerol 3-phosphate to form 1-acyl-sn-glycerol 3-phosphate (lysophosphatidic acid or LPA). The next three steps are localized to the endoplasmic reticulum membrane. The enzyme 1-acyl-sn-glycerol-3-phosphate acyltransferase converts LPA into phosphatidic acid (1,2-diacyl-sn-glycerol 3-phosphate) by esterifying an acyl-group to the sn-2 position of the glycerol backbone. Next, magnesium-dependent phosphatidate phosphatase catalyzes the conversion of phosphatidic acid into diacylglycerol. Last, the enzyme diacylglycerol O-acyltransferase synthesizes triacylglycerol from diacylglycerol and a fatty acyl-CoA.

Proteins
Glycerol-3-phosphate acyltransferase 1, mitochondrial (GPAM, Q9HCL2); Glycerol-3-phosphate dehydrogenase [NAD(+)], cytoplasmic (GPD1, P21695); 1-acyl-sn-glycerol-3-phosphate acyltransferase alpha (AGPAT1, Q99943); Diacylglycerol O-acyltransferase 1 (DGAT1, O75907); Phosphatidate phosphatase LPIN1 (LPIN1, Q14693)

Metabolites
Arachidonyl-CoA; Coenzyme A; DG(22:0/20:5(5Z,8Z,11Z,14Z,17Z)/0:0); Dihydroxyacetone phosphate; Docosanoyl-CoA; Eicosapentaenoyl-CoA; Glycerol 3-phosphate; Hydrogen Ion; LPA(22:0/0:0); NAD; NADH; PA(22:0/20:5(5Z,8Z,11Z,14Z,17Z)); Phosphate; TG(22:0/20:5(5Z,8Z,11Z,14Z,17Z)/20:4(5Z,8Z,11Z,14Z)); Water

Steps
1. NADH + Dihydroxyacetone phosphate + Hydrogen Ion => NAD + Glycerol 3-phosphate; catalyst: Glycerol-3-phosphate dehydrogenase [NAD(+)], cytoplasmic (GPD1)
2. Docosanoyl-CoA + Glycerol 3-phosphate => Coenzyme A + LPA(22:0/0:0); catalyst: Glycerol-3-phosphate acyltransferase 1, mitochondrial (GPAM)
3. Eicosapentaenoyl-CoA + LPA(22:0/0:0) => Coenzyme A + PA(22:0/20:5(5Z,8Z,11Z,14Z,17Z)); catalyst: 1-acyl-sn-glycerol-3-phosphate acyltransferase alpha (AGPAT1)
4. Water + PA(22:0/20:5(5Z,8Z,11Z,14Z,17Z)) => Phosphate + DG(22:0/20:5(5Z,8Z,11Z,14Z,17Z)/0:0); catalyst: Phosphatidate phosphatase LPIN1 (LPIN1)
5. Arachidonyl-CoA + DG(22:0/20:5(5Z,8Z,11Z,14Z,17Z)/0:0) => Coenzyme A + TG(22:0/20:5(5Z,8Z,11Z,14Z,17Z)/20:4(5Z,8Z,11Z,14Z)); catalyst: Diacylglycerol O-acyltransferase 1 (DGAT1)

Linked pathways
Glycolysis via Dihydroxyacetone phosphate

References
PMID 18238778, PMID 21873652, PMID 16214399, PMID 8944226, PMID 24549054, PMID 7772607, PMID 14702039, PMID 17974005

Pathway: De Novo Triacylglycerol Biosynthesis TG(22:0/20:5(5Z,8Z,11Z,14Z,17Z)/20:4(5Z,8Z,11Z,14Z)) (SMP0020018, PW020893)